KBase model GCF_001189295.1: Alanine, aspartate and glutamate metabolism
Organism: Chondromyces crocatus
15 reactions and 28 genes.
The model file names no subsystems; reactions are grouped by the subsystem or pathway that their identifiers have in BiGG, VMH, KEGG or MetaCyc, so a group may be only a fragment of its pathway.

reaction | equation | compartment | EC | gene rule | PMID
rxn00262_c0: L-Aspartic acid:oxygen oxidoreductase (deaminating) | H2O + O2 + L-Aspartate => NH3 + H2O2 + Oxaloacetate | cytosol | 1.4.3.16, 1.4.3.2 | CMC5_RS10975 | -
rxn00260_c0: L-Aspartate:2-oxoglutarate aminotransferase | 2-Oxoglutarate + L-Aspartate <=> L-Glutamate + Oxaloacetate | cytosol | 2.6.1.1 | CMC5_RS22445 and CMC5_RS29050 and CMC5_RS23335 and CMC5_RS00275 and CMC5_RS01800 and CMC5_RS03125 and CMC5_RS17995 | -
rxn00555_c0: L-glutamine:D-fructose-6-phosphate isomerase (deaminating) | L-Glutamine + D-fructose-6-phosphate <=> L-Glutamate + D-Glucosamine phosphate | cytosol | 2.6.1.16 | CMC5_RS05985 | -
rxn00503_c0: (S)-1-pyrroline-5-carboxylate:NAD+ oxidoreductase | 2 H2O + NAD + 1-Pyrroline-5-carboxylate <=> NADH + L-Glutamate + H+ | cytosol | 1.5.1.12 | CMC5_RS28965 | -
rxn00182_c0: L-Glutamate:NAD+ oxidoreductase (deaminating) | H2O + NAD + L-Glutamate <=> NADH + NH3 + 2-Oxoglutarate + H+ | cytosol | 1.4.1.2, 1.4.1.3, 1.4.1.4 | CMC5_RS12385 and CMC5_RS03115 | -
rxn00184_c0: L-Glutamate:NADP+ oxidoreductase (deaminating) | H2O + NADP + L-Glutamate <=> NADPH + NH3 + 2-Oxoglutarate + H+ | cytosol | 1.4.1.3, 1.4.1.4 | CMC5_RS12385 and CMC5_RS03115 | -
rxn00085_c0: L-Glutamate:NADP+ oxidoreductase (transaminating) | NADP + 2 L-Glutamate <=> NADPH + 2-Oxoglutarate + L-Glutamine + H+ | cytosol | 1.4.1.13 | CMC5_RS38515 and CMC5_RS38510 and CMC5_RS25145 and CMC5_RS22380 | -
rxn00416_c0: L-aspartate:L-glutamine amido-ligase (AMP-forming) | H2O + ATP + L-Aspartate + L-Glutamine => PPi + AMP + L-Glutamate + 2 H+ + L-Asparagine | cytosol | 6.3.5.4 | CMC5_RS20205 and CMC5_RS08525 and CMC5_RS08375 | -
rxn00187_c0: L-Glutamate:ammonia ligase (ADP-forming) | ATP + NH3 + L-Glutamate => ADP + Phosphate + L-Glutamine + H+ | cytosol | 6.3.1.2 | CMC5_RS37145 | -
rxn00189_c0: L-Glutamine amidohydrolase | H2O + L-Glutamine => NH3 + L-Glutamate | cytosol | 3.5.1.2, 3.5.1.38, 6.3.5.4 | CMC5_RS36745 and CMC5_RS40680 | -
rxn00508_c0: Succinate-semialdehyde:NAD+ oxidoreductase | H2O + NAD + 4-Oxobutanoate => NADH + Succinate + 2 H+ | cytosol | 1.2.1.16, 1.2.1.24 | CMC5_RS13570 | -
rxn00278_c0: L-Alanine:NAD+ oxidoreductase (deaminating) | H2O + NAD + L-Alanine <=> NADH + NH3 + Pyruvate + H+ | cytosol | 1.4.1.1 | CMC5_RS02635 | -
rxn01434_c0: L-Citrulline:L-aspartate ligase (AMP-forming) | ATP + L-Aspartate + Citrulline <=> PPi + AMP + 2 H+ + L-Argininosuccinate | cytosol | 6.3.4.5 | CMC5_RS02170 and CMC5_RS21215 | -
rxn00802_c0: 2-(Nomega-L-arginino)succinate arginine-lyase (fumarate-forming) | L-Argininosuccinate <=> L-Arginine + Fumarate | cytosol | 4.3.2.1 | CMC5_RS21235 | -
rxn00347_c0: L-Aspartate ammonia-lyase | L-Aspartate <=> NH3 + Fumarate | cytosol | 3.5.1.38, 4.3.1.1 | CMC5_RS34630 | -

Genes: CMC5_RS10975, CMC5_RS20205, CMC5_RS08525, CMC5_RS08375, CMC5_RS21235, CMC5_RS05985, CMC5_RS28965, CMC5_RS12385, CMC5_RS03115, CMC5_RS13570, CMC5_RS37145, CMC5_RS36745, CMC5_RS40680, CMC5_RS02635, CMC5_RS22445, CMC5_RS29050, CMC5_RS23335, CMC5_RS00275, CMC5_RS01800, CMC5_RS03125, CMC5_RS17995, CMC5_RS02170, CMC5_RS21215, CMC5_RS38515, CMC5_RS38510, CMC5_RS25145, CMC5_RS22380, CMC5_RS34630